KBase model GCF_000014585.1: Nitrogen metabolism
Organism: Synechococcus sp. CC9311
5 reactions and 5 genes.
The model file names no subsystems; reactions are grouped by the subsystem or pathway that their identifiers have in BiGG, VMH, KEGG or MetaCyc, so a group may be only a fragment of its pathway.

- H+ + H2CO3 ⇌ H2O + CO2 in the cytosol. carbonate hydro-lyase (carbon-dioxide-forming) (EC 4.2.1.1), encoded by SYNC_RS04445 and SYNC_RS05255.
- 2 H2O + NH3 + 6 Oxidizedferredoxin ⇌ 8 H+ + Nitrite + 6 Reducedferredoxin in the cytosol. Ammonia:ferredoxin oxidoreductase (EC 1.7.7.1), encoded by SYNC_RS13280.
- 3 NADH + 5 H+ + Nitrite → 2 H2O + 3 NAD + NH3 in the cytosol. ammonium-hydroxide:NADP+ oxidoreductase (EC 1.6.6.-, 1.7.1.15, 1.7.1.4), encoded by SYNC_RS13230.
- H+ + H2CO3 + Cyanate ⇌ CO2 + Carbamate in the cytosol. Cyanate C-N-lyase (EC 4.2.1.104), encoded by SYNC_RS13295.
- 2 H+ + Carbamate ⇌ CO2 + NH3 in the cytosol. carbamate hydro-lyase (EC 3.5.1.110, 4.2.1.104), encoded by SYNC_RS13295.

Genes: SYNC_RS13230, SYNC_RS13295, SYNC_RS04445, SYNC_RS05255, SYNC_RS13280